Fructose and mannose metabolism in Streptococcus pneumoniae TIGR4
Subsystem of 170187.11 (emmamglass/Bacterial_Pathogens_GENRE_Database), a genome-scale metabolic model of Streptococcus pneumoniae TIGR4. It holds 14 reactions and 34 genes.
The model file names no subsystems; reactions are grouped by the subsystem or pathway that their identifiers have in BiGG, VMH, KEGG or MetaCyc, so a group may be only a fragment of its pathway.
Identifiers like spn:SP_0064 are KEGG genes, often of other species, which seem to stand in for this genome's matching genes.

- beta-D-Mannose + Protein N-pros-phosphohistidine <-> D-mannose-6-phosphate + Protein histidine in the cytosol. Protein-N(pai)-phosphohistidine:sugar N(pai)-phosphotransferase (EC 2.7.1.69), encoded by spn:SP_0064 or spn:SP_2162 or spn:SP_0062 or ssb:SSUBM407_0391 or lzh:D1B17_12095 or spn:SP_0283 or spd:SPD_0264 or spn:SP_2161 or spn:SP_0063 or snv:SPNINV200_19750 or spn:SP_0282.
- D-mannose-6-phosphate <-> 6-O-phosphonato-beta-D-fructofuranose in the cytosol. D-mannose-6-phosphate aldose-ketose-isomerase (EC 5.3.1.8), encoded by spn:SP_0736.
- D-mannitol-1-phosphate + NAD <-> NADH + H+ + 6-O-phosphonato-beta-D-fructofuranose in the cytosol. D-Mannitol-1-Phosphate:Nad+ 5-Oxidoreductase (EC 1.1.1.140), encoded by spn:SP_0397 or smn:SMA_0917.
- ATP + D-Fructose <-> ADP + H+ + 6-O-phosphonato-beta-D-fructofuranose in the cytosol. ATP:D-fructose 6-phosphotransferase (EC 2.7.1.1, 2.7.1.4), encoded by spn:SP_1721.
- Allulose 6-phosphate <-> 6-O-phosphonato-beta-D-fructofuranose in the cytosol. D-allulose-6-phosphate 3-epimerase (EC 5.1.3.-), encoded by spn:SP_1616.
- D-Fructose + Protein N-pros-phosphohistidine <-> D-fructose-1-phosphate + Protein histidine in the cytosol. Protein-N(pai)-phosphohistidine:sugar N(pai)-phosphotransferase (EC 2.7.1.69), encoded by tkr:C7K43_01905 or spn:SP_1617 or spn:SP_0877 or spn:SP_1619 or ron:TE10_11530 or sga:GALLO_0395 or snd:MYY_1548.
- ATP + D-fructose-1-phosphate <-> D-fructose-1,6-bisphosphate + ADP + H+ in the cytosol. Fructose-1-Phosphate Kinase (EC 2.7.1.56), encoded by spn:SP_0876.
- D-fructose-1-phosphate <-> D-Glyceraldehyde + Glycerone-phosphate in the cytosol. D-Fructose 1-phosphate D-glyceraldehyde-3-phosphate-lyase (EC 4.1.2.13), encoded by spn:SP_0605.
- L-Fuculose1-phosphate <-> L-Lactaldehyde + Glycerone-phosphate in the cytosol. L-Fuculose-1-Phosphate Lactaldehyde-Lyase (EC 4.1.2.17), encoded by rpne:NCTC8284_00979 or spn:SP_2166.
- D-Mannitol + Protein N-pros-phosphohistidine <-> 1-O-phosphonato-D-mannitol + Protein histidine in the cytosol. Protein-N(pai)-phosphohistidine:sugar N(pai)-phosphotransferase (EC 2.7.1.69), encoded by dat:HRM2_08670 or spn:SP_0394 or spn:SP_0396.
- D-Allose 6-phosphate <-> Allulose 6-phosphate in the cytosol. D-Allose-6-Phosphate Aldose-Ketose-Isomerase (EC 5.3.1.-), encoded by xtn:FD63_00350.
- D-Mannose1-phosphate + GTP -> PPi + GDP-mannose in the cytosol. Mannose-1-Phosphate Guanylyltransferase (EC 2.7.7.13), encoded by ful:C4N20_04100.
- L-Fucose <-> L-Fuculose in the cytosol. L-Fucose Aldose-Ketose-Isomerase (EC 5.3.1.25, 5.3.1.3), encoded by spn:SP_2158.
- ATP + L-Fuculose <-> ADP + H+ + L-Fuculose1-phosphate in the cytosol. ATP:L-fuculose 1-phosphotransferase (EC 2.7.1.51), encoded by spn:SP_2167.